Pathway: Microbial metabolism in diverse environments - Lutzomyia longipalpis
KEGG pathway lll01120
Organism: Lutzomyia longipalpis (Eukaryotes > Animals > Insects > Diptera)
Derived from the reference map by orthology, which does not show that the pathway is active here.
Only part of this genome's gene assignments is listed here.
Class: Pathway map

[Pentose phosphate pathway (Pentose phosphate cycle) (module M00004, complete in this genome)]
1. beta-D-Glucose 6-phosphate <=> D-Glucono-1,5-lactone 6-phosphate. beta-D-Glucose 6-phosphate + NADP+ <=> D-Glucono-1,5-lactone 6-phosphate + NADPH + H+ (R02736, EC 1.1.1.363, 1.1.1.49). Catalysed by glucose-6-phosphate 1-dehydrogenase: Zw (129790695). Alternatively: beta-D-Glucose 6-phosphate + NAD+ <=> D-Glucono-1,5-lactone 6-phosphate + NADH + H+ (R10907, EC 1.1.1.363). Catalysed by glucose-6-phosphate 1-dehydrogenase: Zw.
2. D-Glucono-1,5-lactone 6-phosphate <=> 6-Phospho-D-gluconate. D-Glucono-1,5-lactone 6-phosphate + H2O <=> 6-Phospho-D-gluconate (R02035, EC 3.1.1.31). Catalysed by 6-phosphogluconolactonase: 129795091.
3. 6-Phospho-D-gluconate <=> D-Ribulose 5-phosphate. 6-Phospho-D-gluconate + NADP+ <=> D-Ribulose 5-phosphate + CO2 + NADPH + H+ (R01528, EC 1.1.1.44). Catalysed by 6-phosphogluconate dehydrogenase: Pgd (129793231). Alternatively: 6-Phospho-D-gluconate + NAD+ <=> D-Ribulose 5-phosphate + CO2 + NADH + H+ (R10221, EC 1.1.1.343). Catalysed by 6-phosphogluconate dehydrogenase: Pgd.
4. D-Ribulose 5-phosphate <=> D-Xylulose 5-phosphate (R01529, EC 5.1.3.1). Catalysed by ribulose-phosphate 3-epimerase: Rpe (129792285).
5. From the product of step 3: D-Ribulose 5-phosphate <=> D-Ribose 5-phosphate. D-Ribose 5-phosphate <=> D-Ribulose 5-phosphate (R01056, EC 5.3.1.6). Catalysed by ribose 5-phosphate isomerase A: Rpi (129797112).
6. D-Ribose 5-phosphate + D-Xylulose 5-phosphate <=> Sedoheptulose 7-phosphate + D-Glyceraldehyde 3-phosphate. Sedoheptulose 7-phosphate + D-Glyceraldehyde 3-phosphate <=> D-Ribose 5-phosphate + D-Xylulose 5-phosphate (R01641, EC 2.2.1.1). Catalysed by transketolase: 129797518.
7. Sedoheptulose 7-phosphate + D-Glyceraldehyde 3-phosphate <=> D-Erythrose 4-phosphate + D-Fructose 6-phosphate (R08575, EC 2.2.1.2). Catalysed by transaldolase: Taldo (129797647).
8. D-Erythrose 4-phosphate + D-Xylulose 5-phosphate <=> D-Fructose 6-phosphate + D-Glyceraldehyde 3-phosphate. D-Fructose 6-phosphate + D-Glyceraldehyde 3-phosphate <=> D-Erythrose 4-phosphate + D-Xylulose 5-phosphate (R01067, EC 2.2.1.1). Catalysed by transketolase: 129797518.
9. D-Fructose 6-phosphate <=> alpha-D-Glucose 6-phosphate. alpha-D-Glucose 6-phosphate <=> D-Fructose 6-phosphate (R13199, EC 5.3.1.9). Catalysed by glucose-6-phosphate isomerase: Pgi (129796683).
10. alpha-D-Glucose 6-phosphate <=> beta-D-Glucose 6-phosphate (R02739, EC 5.1.3.15, 5.3.1.9). Catalysed by glucose-6-phosphate 1-epimerase: 129790990; glucose-6-phosphate isomerase: Pgi.

[Reductive pentose phosphate cycle (Calvin cycle) (module M00165, partly present)]
1. CO2 + D-Ribulose 1,5-bisphosphate <=> 3-Phospho-D-glycerate. Reaction R00024.
2. 3-Phospho-D-glycerate <=> 3-Phospho-D-glyceroyl phosphate. ATP + 3-Phospho-D-glycerate <=> ADP + 3-Phospho-D-glyceroyl phosphate (R01512, EC 2.7.2.3). Catalysed by phosphoglycerate kinase: Pgk (129793985).
3. 3-Phospho-D-glyceroyl phosphate <=> D-Glyceraldehyde 3-phosphate. D-Glyceraldehyde 3-phosphate + Orthophosphate + NAD+ <=> 3-Phospho-D-glyceroyl phosphate + NADH + H+ (R01061, EC 1.2.1.12). Catalysed by glyceraldehyde 3-phosphate dehydrogenase (phosphorylating): 129789725.
4. D-Glyceraldehyde 3-phosphate <=> Glycerone phosphate (R01015, EC 5.3.1.1). Catalysed by triosephosphate isomerase (TIM): Tpi (129785895).
5. D-Glyceraldehyde 3-phosphate + Glycerone phosphate <=> D-Fructose 1,6-bisphosphate. D-Fructose 1,6-bisphosphate <=> Glycerone phosphate + D-Glyceraldehyde 3-phosphate (R01068, EC 4.1.2.13). Catalysed by fructose-bisphosphate aldolase, class I: Ald1 (129787609).
6. D-Fructose 1,6-bisphosphate <=> D-Fructose 6-phosphate. D-Fructose 1,6-bisphosphate + H2O <=> D-Fructose 6-phosphate + Orthophosphate (R00762, EC 3.1.3.11). Catalysed by fructose-1,6-bisphosphatase I: fbp (129790724).
7. D-Fructose 6-phosphate + D-Glyceraldehyde 3-phosphate <=> D-Erythrose 4-phosphate + D-Xylulose 5-phosphate. Reaction R01067 (129797518), as in step 8 of module M00004.
8. D-Erythrose 4-phosphate + Glycerone phosphate <=> Sedoheptulose 1,7-bisphosphate. Sedoheptulose 1,7-bisphosphate <=> Glycerone phosphate + D-Erythrose 4-phosphate (R01829, EC 4.1.2.13). Catalysed by fructose-bisphosphate aldolase, class I: Ald1.
9. From the product of step 7: D-Erythrose 4-phosphate + D-Fructose 6-phosphate <=> Sedoheptulose 7-phosphate + D-Glyceraldehyde 3-phosphate. Reaction R08575 (Taldo), as in step 7 of module M00004.
10. From the product of step 8: Sedoheptulose 1,7-bisphosphate <=> Sedoheptulose 7-phosphate. Reaction R01845.
11. Sedoheptulose 7-phosphate + D-Glyceraldehyde 3-phosphate <=> D-Ribose 5-phosphate + D-Xylulose 5-phosphate. Reaction R01641 (129797518), as in step 6 of module M00004.
12. D-Ribose 5-phosphate <=> D-Ribulose 5-phosphate. Reaction R01056 (Rpi), as in step 5 of module M00004.
13. From the product of step 11: D-Xylulose 5-phosphate <=> D-Ribulose 5-phosphate. Reaction R01529 (Rpe), as in step 4 of module M00004.
14. D-Ribulose 5-phosphate <=> D-Ribulose 1,5-bisphosphate. Reaction R01523.

[Further reactions]
Acetyl-CoA <=> Malonyl-CoA. ATP + Acetyl-CoA + HCO3- <=> ADP + Orthophosphate + Malonyl-CoA (R00742, EC 6.4.1.2). Catalysed by acetyl-CoA carboxylase / biotin carboxylase 1: ACC (129787497).
3-Hydroxypropionyl-CoA <=> Propenoyl-CoA. 3-Hydroxypropionyl-CoA <=> Propenoyl-CoA + H2O (R03045, EC 4.2.1.17). Catalysed by enoyl-CoA hydratase: Echs1 (129795671); enoyl-CoA hydratase / long-chain 3-hydroxyacyl-CoA dehydrogenase: Mtpalpha (129789321).
Succinate <=> Fumarate. Quinone + Succinate <=> Hydroquinone + Fumarate (R02164, EC 1.3.5.1). Catalysed by succinate dehydrogenase (ubiquinone) flavoprotein subunit: SdhA (129794869); succinate dehydrogenase (ubiquinone) iron-sulfur subunit: 129792055; succinate dehydrogenase (ubiquinone) cytochrome b560 subunit: 129796250; succinate dehydrogenase (ubiquinone) membrane anchor subunit: SdhD (129787649).
Fumarate <=> (S)-Malate. (S)-Malate <=> Fumarate + H2O (R01082, EC 4.2.1.2). Catalysed by fumarate hydratase, class II: 129796928.
Crotonoyl-CoA <=> (S)-3-Hydroxybutanoyl-CoA. (S)-3-Hydroxybutanoyl-CoA <=> Crotonoyl-CoA + H2O (R03026, EC 4.2.1.17). Catalysed by enoyl-CoA hydratase: Echs1; enoyl-CoA hydratase / long-chain 3-hydroxyacyl-CoA dehydrogenase: Mtpalpha.
Pyruvate <=> Oxaloacetate. ATP + Pyruvate + HCO3- <=> ADP + Orthophosphate + Oxaloacetate (R00344, EC 6.4.1.1). Catalysed by pyruvate carboxylase: PCB (129786637).
Oxaloacetate <=> (S)-Malate. (S)-Malate + NAD+ <=> Oxaloacetate + NADH + H+ (R00342, EC 1.1.1.37). Catalysed by malate dehydrogenase: Mdh1 (129791066); malate dehydrogenase: Mdh2 (129797305).
2-Oxoglutarate <=> Isocitrate. Isocitrate + NADP+ <=> 2-Oxoglutarate + CO2 + NADPH + H+ (R00267, EC 1.1.1.42). Catalysed by isocitrate dehydrogenase: 129787167.
Citrate <=> Acetyl-CoA. ATP + Citrate + CoA <=> ADP + Orthophosphate + Acetyl-CoA + Oxaloacetate (R00352, EC 2.3.3.8). Catalysed by ATP citrate (pro-S)-lyase: ATPCL (129792566).
Oxaloacetate + Acetyl-CoA <=> Citrate. Citrate + CoA <=> Acetyl-CoA + H2O + Oxaloacetate (R00351, EC 2.3.3.1). Catalysed by citrate synthase: kdn (129796808).
Isocitrate <=> Oxalosuccinate. Isocitrate + NADP+ <=> Oxalosuccinate + NADPH + H+ (R01899, EC 1.1.1.42). Catalysed by isocitrate dehydrogenase: 129787167.
Oxalosuccinate <=> 2-Oxoglutarate. Oxalosuccinate <=> 2-Oxoglutarate + CO2 (R00268, EC 1.1.1.42). Catalysed by isocitrate dehydrogenase: 129787167.
2-Oxoglutarate <=> L-Glutamate. L-Glutamate + NADP+ + H2O <=> 2-Oxoglutarate + Ammonia + NADPH + H+ (R00248, EC 1.4.1.3). Catalysed by glutamate dehydrogenase (NAD(P)+): Gdh (129787396).
Glutaryl-CoA <=> Crotonoyl-CoA. Glutaryl-CoA + Electron-transferring flavoprotein <=> Crotonoyl-CoA + Reduced electron-transferring flavoprotein + CO2 (R02488, EC 1.3.8.6). Catalysed by glutaryl-CoA dehydrogenase: 129788642.
Glycine <=> L-Serine. 5,10-Methylenetetrahydrofolate + Glycine + H2O <=> Tetrahydrofolate + L-Serine (R00945, EC 2.1.2.1). Catalysed by glycine hydroxymethyltransferase: Shmt (129788406).
D-Glycerate <=> 2-Phospho-D-glycerate. D-Glycerate + ATP <=> 2-Phospho-D-glycerate + ADP (R08572, EC 2.7.1.165). Catalysed by glycerate 2-kinase: 129791337.
2-Phospho-D-glycerate <=> Phosphoenolpyruvate. 2-Phospho-D-glycerate <=> Phosphoenolpyruvate + H2O (R00658, EC 4.2.1.11). Catalysed by enolase 1/2/3: Eno (129791915).
5-Carboxy-2-pentenoyl-CoA <=> (3S)-3-Hydroxyadipyl-CoA. 5-Carboxy-2-pentenoyl-CoA + H2O <=> (3S)-3-Hydroxyadipyl-CoA (R06942, EC 4.2.1.17). Catalysed by enoyl-CoA hydratase: Echs1; enoyl-CoA hydratase / long-chain 3-hydroxyacyl-CoA dehydrogenase: Mtpalpha.
Oxaloacetate <=> L-Aspartate. L-Aspartate + 2-Oxoglutarate <=> Oxaloacetate + L-Glutamate (R00355, EC 2.6.1.1). Catalysed by aspartate aminotransferase, mitochondrial: 129789687.
Pyruvate <=> L-Alanine. L-Alanine + 2-Oxoglutarate <=> Pyruvate + L-Glutamate (R00258, EC 2.6.1.2). Catalysed by alanine transaminase: 129790239.
Acetate <=> Acetyl-CoA. ATP + Acetate + CoA <=> AMP + Diphosphate + Acetyl-CoA (R00235, EC 6.2.1.1). Catalysed by acetyl-CoA synthetase: AcCoAS (129793058).
Formate + Tetrahydrofolate <=> 10-Formyltetrahydrofolate. Tetrahydrofolate + Formate + ATP <=> ADP + Orthophosphate + 10-Formyltetrahydrofolate (R00943, EC 6.3.4.3). Catalysed by methylenetetrahydrofolate dehydrogenase (NADP+) / methenyltetrahydrofolate cyclohydrolase / formyltetrahydrofolate synthetase: pug (129790668).
10-Formyltetrahydrofolate <=> 5,10-Methenyltetrahydrofolate. 5,10-Methenyltetrahydrofolate + H2O <=> 10-Formyltetrahydrofolate + H+ (R01655, EC 3.5.4.9). Catalysed by methylenetetrahydrofolate dehydrogenase (NADP+) / methenyltetrahydrofolate cyclohydrolase / formyltetrahydrofolate synthetase: pug.
5,10-Methenyltetrahydrofolate <=> 5,10-Methylenetetrahydrofolate. 5,10-Methylenetetrahydrofolate + NADP+ <=> 5,10-Methenyltetrahydrofolate + NADPH (R01220, EC 1.5.1.5). Catalysed by methylenetetrahydrofolate dehydrogenase (NADP+) / methenyltetrahydrofolate cyclohydrolase / formyltetrahydrofolate synthetase: pug.
(2R)-3-Sulfolactate <=> 3-Sulfopyruvate. (2R)-3-Sulfolactate + NAD+ <=> 3-Sulfopyruvate + NADH + H+ (R07136, EC 1.1.1.37). Catalysed by malate dehydrogenase: Mdh1; malate dehydrogenase: Mdh2.
3-Oxopropanoate <=> Acetyl-CoA. 3-Oxopropanoate + CoA + NAD+ <=> Acetyl-CoA + CO2 + NADH + H+ (R00705, EC 1.2.1.18, 1.2.1.27). Catalysed by malonate-semialdehyde dehydrogenase (acetylating) / methylmalonate-semialdehyde dehydrogenase: 129787571.
3-Oxopropanoate <=> Acetyl-CoA. 3-Oxopropanoate + CoA + NADP+ <=> Acetyl-CoA + CO2 + NADPH + H+ (R00706, EC 1.2.1.18). Catalysed by malonate-semialdehyde dehydrogenase (acetylating) / methylmalonate-semialdehyde dehydrogenase: 129787571.
Glycerone <=> Glycerone phosphate. ATP + Glycerone <=> ADP + Glycerone phosphate (R01011, EC 2.7.1.29). Catalysed by triose/dihydroxyacetone kinase / FAD-AMP lyase (cyclizing): 129792730.
D-Fructose 6-phosphate <=> D-Fructose 1,6-bisphosphate. ATP + D-Fructose 6-phosphate <=> ADP + D-Fructose 1,6-bisphosphate (R00756, EC 2.7.1.11). Catalysed by 6-phosphofructokinase 1: Pfk (129793486).
Sulfate <=> Adenylyl sulfate. ATP + Sulfate <=> Diphosphate + Adenylyl sulfate (R00529, EC 2.7.7.4). Catalysed by 3'-phosphoadenosine 5'-phosphosulfate synthase: Papss (129796996).
Adenylyl sulfate <=> 3'-Phosphoadenylyl sulfate. ATP + Adenylyl sulfate <=> ADP + 3'-Phosphoadenylyl sulfate (R00509, EC 2.7.1.25). Catalysed by 3'-phosphoadenosine 5'-phosphosulfate synthase: Papss.
Acetaldehyde <=> Acetate. Acetaldehyde + NAD+ + H2O <=> Acetate + NADH + H+ (R00710, EC 1.2.1.3). Catalysed by aldehyde dehydrogenase family 7 member A1: Aldh7A1 (129789809).
Acetaldehyde <=> Acetate. Acetaldehyde + NADP+ + H2O <=> Acetate + NADPH + H+ (R00711, EC 1.2.1.5). Catalysed by aldehyde dehydrogenase (NAD(P)+): Aldh-III (129791772).
Glycolate <=> Glyoxylate. Glycolate + Oxygen <=> Glyoxylate + Hydrogen peroxide (R00475, EC 1.1.3.15). Catalysed by (S)-2-hydroxy-acid oxidase: 129790343.
3-Hydroxypropanoate <=> 3-Oxopropanoate. 3-Hydroxypropanoate + NAD+ <=> 3-Oxopropanoate + NADH + H+ (R01608, EC 1.1.1.59). Catalysed by 3-hydroxyisobutyrate/3-hydroxypropionate dehydrogenase: 129791615.
Succinate <=> Succinyl-CoA. ITP + Succinate + CoA <=> IDP + Orthophosphate + Succinyl-CoA (R00727, EC 6.2.1.4). Catalysed by succinyl-CoA synthetase alpha subunit: Scsalpha1 (129792440).
Fumarate + Acetoacetate <=> 4-Fumarylacetoacetate. Acetoacetate + Fumarate <=> 4-Fumarylacetoacetate + H2O (R01364, EC 3.7.1.2). Catalysed by fumarylacetoacetase: Faa (129793100).
Pyruvate <=> Phosphoenolpyruvate. ATP + Pyruvate <=> ADP + Phosphoenolpyruvate (R00200, EC 2.7.1.40). Catalysed by pyruvate kinase: 129787323.
Pyruvate <=> Acetyl-CoA. Pyruvate + CoA + NAD+ <=> Acetyl-CoA + CO2 + NADH + H+ (R00209, EC 1.2.1.104). Catalysed by pyruvate dehydrogenase E1 component subunit alpha: 129797612; pyruvate dehydrogenase E1 component subunit beta: Pdhb (129787672); dihydrolipoyl dehydrogenase: 129794906; pyruvate dehydrogenase E2 component (dihydrolipoyllysine-residue acetyltransferase): muc (129791050).
Succinate semialdehyde <=> Succinate. Succinate semialdehyde + NAD+ + H2O <=> Succinate + NADH + H+ (R00713, EC 1.2.1.24). Catalysed by succinate-semialdehyde dehydrogenase: Ssadh (129787145).
L-Glutamate <=> L-Glutamine. 2 L-Glutamate + NAD+ <=> L-Glutamine + 2-Oxoglutarate + NADH + H+ (R00093, EC 1.4.1.14). Catalysed by glutamate synthase (NADH): 129792715.
L-Glutamate <=> 2-Oxoglutarate. L-Glutamate + NAD+ + H2O <=> 2-Oxoglutarate + Ammonia + NADH + H+ (R00243, EC 1.4.1.3). Catalysed by glutamate dehydrogenase (NAD(P)+): Gdh.
2-Oxoglutarate <=> Succinyl-CoA. 2-Oxoglutarate + CoA + NAD+ <=> Succinyl-CoA + CO2 + NADH + H+ (R08549, EC 1.2.1.105). Catalysed by 2-oxoglutarate dehydrogenase E1 component: Nc73EF (129792530); dihydrolipoyl dehydrogenase: 129794906; 2-oxoglutarate dehydrogenase E2 component (dihydrolipoamide succinyltransferase): 129790701.
L-Glutamate <=> 4-Aminobutanoate. L-Glutamate <=> 4-Aminobutanoate + CO2 (R00261, EC 4.1.1.15). Catalysed by glutamate decarboxylase: Gad1 (129793098).
4-Aminobutanoate <=> Succinate semialdehyde. 4-Aminobutanoate + 2-Oxoglutarate <=> Succinate semialdehyde + L-Glutamate (R01648, EC 2.6.1.19). Catalysed by 4-aminobutyrate aminotransferase / (S)-3-amino-2-methylpropionate transaminase: Gabat (129791893).
L-Glutamate <=> L-Glutamyl-tRNA(Glu). tRNA(Glu) + L-Glutamate + ATP <=> L-Glutamyl-tRNA(Glu) + Diphosphate + AMP (R05578, EC 6.1.1.17). Catalysed by glutamyl-tRNA synthetase: GluRS-m (129792215); bifunctional glutamyl/prolyl-tRNA synthetase: GluProRS (129787048).
5-Aminolevulinate <=> Porphobilinogen. 2 5-Aminolevulinate <=> Porphobilinogen + 2 H2O (R00036, EC 4.2.1.24). Catalysed by porphobilinogen synthase: 129797376.
Porphobilinogen <=> Hydroxymethylbilane. 4 Porphobilinogen + H2O <=> Hydroxymethylbilane + 4 Ammonia (R00084, EC 2.5.1.61). Catalysed by hydroxymethylbilane synthase: 129796128.
Hydroxymethylbilane <=> Uroporphyrinogen III. Hydroxymethylbilane <=> Uroporphyrinogen III + H2O (R03165, EC 4.2.1.75). Catalysed by uroporphyrinogen-III synthase: 129793143.
Isocitrate <=> 2-Oxoglutarate. Isocitrate + NAD+ <=> 2-Oxoglutarate + CO2 + NADH + H+ (R00709, EC 1.1.1.41). Catalysed by isocitrate dehydrogenase (NAD+): Idh3b (129786105).
3-Phospho-D-glycerate <=> 3-Phosphonooxypyruvate. 3-Phospho-D-glycerate + NAD+ <=> 3-Phosphonooxypyruvate + NADH + H+ (R01513, EC 1.1.1.95). Catalysed by D-3-phosphoglycerate dehydrogenase / 2-oxoglutarate reductase: 129790006.
D-Ribose 5-phosphate <=> 5-Phospho-alpha-D-ribose 1-diphosphate. ATP + D-Ribose 5-phosphate <=> AMP + 5-Phospho-alpha-D-ribose 1-diphosphate (R01049, EC 2.7.6.1). Catalysed by ribose-phosphate pyrophosphokinase: Prps (129792122).
L-2-Aminoadipate 6-semialdehyde <=> L-2-Aminoadipate. L-2-Aminoadipate 6-semialdehyde + NAD+ + H2O <=> L-2-Aminoadipate + NADH + H+ (R03102, EC 1.2.1.31). Catalysed by aldehyde dehydrogenase family 7 member A1: Aldh7A1.
L-2-Aminoadipate 6-semialdehyde <=> L-2-Aminoadipate. L-2-Aminoadipate 6-semialdehyde + NADP+ + H2O <=> L-2-Aminoadipate + NADPH + H+ (R03103, EC 1.2.1.31). Catalysed by aldehyde dehydrogenase family 7 member A1: Aldh7A1.
L-Serine <=> 5,10-Methylenetetrahydromethanopterin. L-Serine + 5,6,7,8-Tetrahydromethanopterin <=> 5,10-Methylenetetrahydromethanopterin + Glycine + H2O (R09099, EC 2.1.2.1). Catalysed by glycine hydroxymethyltransferase: Shmt.
2-Phospho-D-glycerate <=> 3-Phospho-D-glycerate (R01518, EC 5.4.2.11). Catalysed by 2,3-bisphosphoglycerate-dependent phosphoglycerate mutase: 129787764.
alpha-D-Glucose 6-phosphate <=> beta-D-Fructose 6-phosphate (R02740, EC 5.3.1.9). Catalysed by glucose-6-phosphate isomerase: Pgi.
Homogentisate <=> 4-Maleylacetoacetate. Homogentisate + Oxygen <=> 4-Maleylacetoacetate (R02519, EC 1.13.11.5). Catalysed by homogentisate 1,2-dioxygenase: hgo (129796153).
3-Fumarylpyruvate <=> Fumarate + Pyruvate. 3-Fumarylpyruvate + H2O <=> Fumarate + Pyruvate (R01085, EC 3.7.1.5). Catalysed by acylpyruvate hydrolase: 129792758.
S-(Hydroxymethyl)glutathione <=> S-Formylglutathione. S-(Hydroxymethyl)glutathione + NAD+ <=> S-Formylglutathione + NADH + H+ (R06983, EC 1.1.1.284). Catalysed by S-(hydroxymethyl)glutathione dehydrogenase / alcohol dehydrogenase: Fdh (129793529).
S-Formylglutathione <=> Formate. S-Formylglutathione + H2O <=> Formate + Glutathione (R00527, EC 3.1.2.12). Catalysed by S-formylglutathione hydrolase: 129787220.
Xanthine <=> Urate. Xanthine + NAD+ + H2O <=> Urate + NADH + H+ (R02103, EC 1.17.1.4). Catalysed by xanthine dehydrogenase/oxidase: 129788946, ry (129788947), 129791793, 129792085, 129792324, 129795452.
Urate <=> 5-Hydroxyisourate. Urate + Oxygen + H2O <=> 5-Hydroxyisourate + Hydrogen peroxide (R02106, EC 1.7.3.3). Catalysed by urate oxidase: Uro (129791405).
5-Hydroxyisourate <=> 5-Hydroxy-2-oxo-4-ureido-2,5-dihydro-1H-imidazole-5-carboxylate. 5-Hydroxyisourate + H2O <=> 5-Hydroxy-2-oxo-4-ureido-2,5-dihydro-1H-imidazole-5-carboxylate (R06601, EC 3.5.2.17). Catalysed by 5-hydroxyisourate hydrolase: 129790414.
(S)-Allantoin <=> Allantoate. (S)-Allantoin + H2O <=> Allantoate (R02425, EC 3.5.2.5). Catalysed by allantoinase: 129795162.
1,3,7-Trimethyluric acid <=> 3,6,8-Trimethylallantoin. 1,3,7-Trimethyluric acid + Oxygen + 2 H2O <=> 3,6,8-Trimethylallantoin + CO2 + Hydrogen peroxide (R07981, EC 1.7.3.3). Catalysed by urate oxidase: Uro.
3'-Phosphoadenylyl sulfate <=> Adenylyl sulfate. 3'-Phosphoadenylyl sulfate + H2O <=> Adenylyl sulfate + Orthophosphate (R00508, EC 3.1.3.7). Catalysed by 3'(2'), 5'-bisphosphate nucleotidase: 129786498; Golgi-resident PAP phosphatase: 129789078.
Sulfite <=> Sulfate. Sulfite + Oxygen + H2O <=> Sulfate + Hydrogen peroxide (R00533, EC 1.8.3.1). Catalysed by sulfite oxidase: shop (129797540).
Hydrogen sulfide <=> S-Sulfanylglutathione. Hydrogen sulfide + Glutathione + Quinone <=> S-Sulfanylglutathione + Hydroquinone (R11929, EC 1.8.5.8). Catalysed by eukaryotic sulfide quinone oxidoreductase: Sqor (129794107).
S-Sulfanylglutathione <=> Sulfite. S-Sulfanylglutathione + Oxygen + H2O <=> Glutathione + Sulfite (R08678, EC 1.13.11.18). Catalysed by sulfur dioxygenase: 129786376.
Methanethiol <=> Hydrogen sulfide. Methanethiol + Oxygen + H2O <=> Hydrogen sulfide + Formaldehyde + Hydrogen peroxide (R01851, EC 1.8.3.4). Catalysed by methanethiol oxidase: 129797215.
D-Glucose 1-phosphate <=> UDP-glucose. UTP + D-Glucose 1-phosphate <=> Diphosphate + UDP-glucose (R00289, EC 2.7.7.9). Catalysed by UTP--glucose-1-phosphate uridylyltransferase: UGP (129797014).
UDP-glucose <=> UDP-glucuronate. UDP-glucose + H2O + 2 NAD+ <=> UDP-glucuronate + 2 NADH + 2 H+ (R00286, EC 1.1.1.22). Catalysed by UDPglucose 6-dehydrogenase: sgl (129792830).
O-Phospho-L-serine <=> L-Serine. O-Phospho-L-serine + H2O <=> L-Serine + Orthophosphate (R00582, EC 3.1.3.3). Catalysed by phosphoserine phosphatase: aay (129796564).
Ethanol <=> Acetaldehyde. Ethanol + NADP+ <=> Acetaldehyde + NADPH + H+ (R00746, EC 1.1.1.2). Catalysed by alcohol dehydrogenase (NADP+): 129786823.
Ethanol <=> Acetaldehyde. Ethanol + NAD+ <=> Acetaldehyde + NADH + H+ (R00754, EC 1.1.1.1). Catalysed by S-(hydroxymethyl)glutathione dehydrogenase / alcohol dehydrogenase: Fdh.
D-Fructose <=> D-Fructose 1-phosphate. ATP + D-Fructose <=> ADP + D-Fructose 1-phosphate (R00866, EC 2.7.1.3). Catalysed by ketohexokinase: 129797677.
D-Fructose 1-phosphate <=> Glycerone phosphate. D-Fructose 1-phosphate <=> Glycerone phosphate + D-Glyceraldehyde (R02568, EC 4.1.2.13). Catalysed by fructose-bisphosphate aldolase, class I: Ald1.
alpha-D-Glucose <=> beta-D-Glucose (R01602, EC 5.1.3.3). Catalysed by aldose 1-epimerase: 129786675.
beta-D-Glucose <=> beta-D-Glucose 6-phosphate. beta-D-Glucose + ADP <=> beta-D-Glucose 6-phosphate + AMP (R09086, EC 2.7.1.147). Catalysed by ADP-dependent glucokinase: 129785849.
alpha-D-Glucose <=> alpha-D-Glucose 6-phosphate. alpha-D-Glucose + ADP <=> alpha-D-Glucose 6-phosphate + AMP (R09085, EC 2.7.1.147). Catalysed by ADP-dependent glucokinase: 129785849.
D-Glucose 1-phosphate <=> alpha-D-Glucose 6-phosphate (R00959, EC 5.4.2.2). Catalysed by phosphoglucomutase: Pgm1 (129797776); phosphoglucomutase / phosphopentomutase: Pgm2a (129788534).
Pyridoxamine <=> Pyridoxal. Pyridoxamine + H2O + Oxygen <=> Pyridoxal + Ammonia + Hydrogen peroxide (R01710, EC 1.4.3.5). Catalysed by pyridoxamine 5'-phosphate oxidase: 129794666.
Pyridoxine <=> Pyridoxal. Pyridoxine + Oxygen <=> Pyridoxal + Hydrogen peroxide (R01711, EC 1.4.3.5). Catalysed by pyridoxamine 5'-phosphate oxidase: 129794666.
L-Threonine <=> Glycine. L-Threonine <=> Glycine + Acetaldehyde (R00751, EC 4.1.2.48). Catalysed by threonine aldolase: 129786101.
(S)-Lactate <=> Pyruvate. (S)-Lactate + NAD+ <=> Pyruvate + NADH + H+ (R00703, EC 1.1.1.27). Catalysed by L-lactate dehydrogenase: 129797661.
6-Hydroxyhexanoic acid <=> Adipate semialdehyde. 6-Hydroxyhexanoic acid + NADP+ <=> Adipate semialdehyde + NADPH + H+ (R05231, EC 1.1.1.2). Catalysed by alcohol dehydrogenase (NADP+): 129786823.
3-Hydroxy-3-(4-methylpent-3-en-1-yl)glutaryl-CoA <=> 7-Methyl-3-oxo-6-octenoyl-CoA. 3-Hydroxy-3-(4-methylpent-3-en-1-yl)glutaryl-CoA <=> 7-Methyl-3-oxo-6-octenoyl-CoA + Acetate (R08090, EC 4.1.3.4). Catalysed by hydroxymethylglutaryl-CoA lyase: 129789727.
O-Phospho-L-serine <=> 3-Phosphonooxypyruvate. O-Phospho-L-serine + 2-Oxoglutarate <=> 3-Phosphonooxypyruvate + L-Glutamate (R04173, EC 2.6.1.52). Catalysed by phosphoserine aminotransferase: 129787343.
trans-3-Chloro-2-propene-1-ol <=> trans-3-Chloroallyl aldehyde. trans-3-Chloro-2-propene-1-ol + NAD+ <=> trans-3-Chloroallyl aldehyde + NADH + H+ (R05233, EC 1.1.1.1). Catalysed by S-(hydroxymethyl)glutathione dehydrogenase / alcohol dehydrogenase: Fdh.
cis-3-Chloro-2-propene-1-ol <=> cis-3-Chloroallyl aldehyde. cis-3-Chloro-2-propene-1-ol + NAD+ <=> cis-3-Chloroallyl aldehyde + NADH + H+ (R05234, EC 1.1.1.1). Catalysed by S-(hydroxymethyl)glutathione dehydrogenase / alcohol dehydrogenase: Fdh.
Phenylacetaldehyde <=> Phenylacetic acid. Phenylacetaldehyde + NAD+ + H2O <=> Phenylacetic acid + NADH + H+ (R02536, EC 1.2.1.5). Catalysed by aldehyde dehydrogenase (NAD(P)+): Aldh-III.
Phenylacetaldehyde <=> Phenylacetic acid. Phenylacetaldehyde + NADP+ + H2O <=> Phenylacetic acid + NADPH + H+ (R02537, EC 1.2.1.5). Catalysed by aldehyde dehydrogenase (NAD(P)+): Aldh-III.
1-Hydroxymethylnaphthalene <=> 1-Naphthaldehyde. 1-Hydroxymethylnaphthalene + NAD+ <=> 1-Naphthaldehyde + NADH + H+ (R06917, EC 1.1.1.1). Catalysed by S-(hydroxymethyl)glutathione dehydrogenase / alcohol dehydrogenase: Fdh.
(2-Naphthyl)methanol <=> 2-Naphthaldehyde. (2-Naphthyl)methanol + NAD+ <=> 2-Naphthaldehyde + NADH + H+ (R06927, EC 1.1.1.1). Catalysed by S-(hydroxymethyl)glutathione dehydrogenase / alcohol dehydrogenase: Fdh.
L-Fuconate <=> 2-Dehydro-3-deoxy-L-fuconate. L-Fuconate <=> 2-Dehydro-3-deoxy-L-fuconate + H2O (R03688, EC 4.2.1.68). Catalysed by L-fuconate dehydratase: 129792874.

[Other genes on the map]
Amacr (129795631): alpha-methylacyl-CoA racemase [K01796; EC 5.1.99.4]

[Modules complete in this genome]
Pentose phosphate pathway (Pentose phosphate cycle) (M00004)
Pentose phosphate pathway, oxidative phase, glucose-6P => ribulose-5P (M00006)
Pentose phosphate pathway, non-oxidative phase, fructose-6P => ribose-5P (M00007)
